One subsystem of mcadre_results (LewisLabUCSD/iCHO3K), a genome-scale metabolic model of Homo sapiens: 5 reactions and 9 genes.

1. 3-Aminopropanoate:2-oxoglutarate aminotransferase (m), EC 2.6.1.19, 2.6.1.55
   2-Oxoglutarate + beta-Alanine ⇌ L-Glutamate + Malonate semialdehyde  (mitochondrion)
   Genes: (ABAT) or (ABAT)

2. Spermidine:(acceptor) oxidoreductase
   H2O + O2 + Spermidine → 1,3-Diaminopropane + 4-Aminobutanal + Hydrogen peroxide  (cytosol)

3. 1,3-Diaminopropane:oxygen oxidoreductase (deaminating)
   1,3-Diaminopropane + H2O + O2 → beta-Aminopropion aldehyde + Hydrogen peroxide + Ammonium  (cytosol)
   Genes: (AOC3) or (AOC1) or (AOC2) or (AOC2)

4. beta-Aminopropion aldehyde:NAD+ oxidoreductase
   beta-Aminopropion aldehyde + H2O + Nicotinamide adenine dinucleotide → beta-Alanine + 2 H+ + Nicotinamide adenine dinucleotide - reduced  (cytosol)
   Genes: (ALDH1A2) or (ALDH7A1) or (ALDH1A1) or (ALDH3A2) or (ALDH1A2) or (ALDH9A1) or (ALDH1A2)

5. Aminobutyraldehyde dehydrogenase, EC 1.2.1.-, 1.2.1.19, 1.2.1.3
   4-Aminobutanal + H2O + Nicotinamide adenine dinucleotide → 4-Aminobutanoate + 2 H+ + Nicotinamide adenine dinucleotide - reduced  (cytosol)
   Genes: ALDH9A1

Genes: AOC3, AOC1, AOC2, ALDH9A1, ABAT, ALDH1A2, ALDH7A1, ALDH1A1, ALDH3A2

Subsystem: beta-Alanine metabolism